Transport, extracellular in an organism or community that the file does not name (part 2 of 4)
Subsystem of Skeletal Muscle ['T1(81429)'] (ACabbia/tissueModels-distance), a genome-scale metabolic model of an organism or community that the file does not name. It holds 605 reactions and 141 genes.
The model file names no subsystems; reactions are grouped by the subsystem or pathway that their identifiers have in BiGG, VMH, KEGG or MetaCyc, so a group may be only a fragment of its pathway.

- L-homoserine [cytoplasm] + L-isoleucine [extracellular space] + sodium(1+) [extracellular space] → L-homoserine [extracellular space] + L-isoleucine [cytoplasm] + sodium(1+) [cytoplasm]. Y+LAT2 Utilized transport, encoded by HGNC:11064.
- L-homoserine [extracellular space] + sodium(1+) [extracellular space] → L-homoserine [cytoplasm] + sodium(1+) [cytoplasm]. L-homoserine via sodium symport, encoded by HGNC:11057 or HGNC:11060 or HGNC:11061.
- glycine [extracellular space] + L-homoserine [cytoplasm] + sodium(1+) [extracellular space] → glycine [cytoplasm] + L-homoserine [extracellular space] + sodium(1+) [cytoplasm]. Y+LAT2 Utilized transport, encoded by HGNC:11064.
- glycine [cytoplasm] + sodium(1+) [extracellular space] + L-valine [extracellular space] → glycine [extracellular space] + sodium(1+) [cytoplasm] + L-valine [cytoplasm]. Y+LAT2 Utilized transport, encoded by HGNC:11064.
- glycine [extracellular space] + sodium(1+) [extracellular space] + L-valine [cytoplasm] → glycine [cytoplasm] + sodium(1+) [cytoplasm] + L-valine [extracellular space]. Y+LAT2 Utilized transport, encoded by HGNC:11064.
- glycine [cytoplasm] + sodium(1+) [extracellular space] + L-threonine [extracellular space] → glycine [extracellular space] + sodium(1+) [cytoplasm] + L-threonine [cytoplasm]. Y+LAT2 Utilized transport, encoded by HGNC:11064.
- glycine [extracellular space] + sodium(1+) [extracellular space] + L-threonine [cytoplasm] → glycine [cytoplasm] + sodium(1+) [cytoplasm] + L-threonine [extracellular space]. Y+LAT2 Utilized transport, encoded by HGNC:11064.
- glycine [cytoplasm] + L-homoserine [extracellular space] + sodium(1+) [extracellular space] → glycine [extracellular space] + L-homoserine [cytoplasm] + sodium(1+) [cytoplasm]. Y+LAT2 Utilized transport, encoded by HGNC:11064.
- glycine [extracellular space] + L-lysinium(1+) [cytoplasm] + sodium(1+) [extracellular space] → glycine [cytoplasm] + L-lysinium(1+) [extracellular space] + sodium(1+) [cytoplasm]. Y+LAT2 Utilized transport, encoded by HGNC:11064.
- L-citrulline [cytoplasm] + L-lysinium(1+) [extracellular space] ⇌ L-citrulline [extracellular space] + L-lysinium(1+) [cytoplasm]. Y+LAT2 Utilized transport, encoded by HGNC:11064.
- L-citrulline [cytoplasm] + L-histidine [extracellular space] ⇌ L-citrulline [extracellular space] + L-histidine [cytoplasm]. Y+LAT2 Utilized transport, encoded by HGNC:11064.
- L-histidine [cytoplasm] + ornithine [extracellular space] ⇌ L-histidine [extracellular space] + ornithine [cytoplasm]. Y+LAT2 Utilized transport, encoded by HGNC:11064.
- glycine [extracellular space] + sodium(1+) [extracellular space] + ornithine [cytoplasm] → glycine [cytoplasm] + sodium(1+) [cytoplasm] + ornithine [extracellular space]. Y+LAT2 Utilized transport, encoded by HGNC:11064.
- gamma-aminobutyric acid [extracellular space] + 2 sodium(1+) [extracellular space] ⇌ gamma-aminobutyric acid [cytoplasm] + 2 sodium(1+) [cytoplasm]. 4-aminobutyrate reversible transport in via sodium symport (1:2), encoded by HGNC:11042 or HGNC:11044 or HGNC:11045 or HGNC:11046.
- gamma-aminobutyric acid [extracellular space] + H+ [extracellular space] ⇌ gamma-aminobutyric acid [cytoplasm] + H+ [cytoplasm]. 4-aminobutyrate reversible transport in via proton symport, encoded by HGNC:18761.
- gamma-aminobutyric acid [extracellular space] + chloride [extracellular space] + sodium(1+) [extracellular space] ⇌ gamma-aminobutyric acid [cytoplasm] + chloride [cytoplasm] + sodium(1+) [cytoplasm]. GABA transport by BGT, encoded by HGNC:11045.
- 2 chloride [extracellular space] + sodium(1+) [extracellular space] + ammonium [extracellular space] ⇌ 2 chloride [cytoplasm] + sodium(1+) [cytoplasm] + ammonium [cytoplasm]. Na+-K+-Cl- cotransport (NH4+), encoded by HGNC:10910 or HGNC:10911.
- 2 chloride [extracellular space] + potassium(1+) [extracellular space] + sodium(1+) [extracellular space] ⇌ 2 chloride [cytoplasm] + potassium(1+) [cytoplasm] + sodium(1+) [cytoplasm]. Na+-K+-Cl- cotransport, encoded by HGNC:10910 or HGNC:10911.
- D-aspartate(1-) [extracellular space] + H+ [extracellular space] + potassium(1+) [cytoplasm] + 3 sodium(1+) [extracellular space] → D-aspartate(1-) [cytoplasm] + H+ [cytoplasm] + potassium(1+) [extracellular space] + 3 sodium(1+) [cytoplasm]. D-aspartate transport via Na, H symport and K antiport, encoded by HGNC:10939 or HGNC:10940 or HGNC:10941 or HGNC:10944 or HGNC:10945.
- D-aspartate(1-) [cytoplasm] ⇌ D-aspartate(1-) [extracellular space]. D-aspartate transport, extracellular, no gene assigned.
- ATP(4-) [cytoplasm] + H2O [cytoplasm] + potassium(1+) [extracellular space] + sodium(1+) [cytoplasm] → ADP(3-) [cytoplasm] + H+ [cytoplasm] + potassium(1+) [cytoplasm] + sodium(1+) [extracellular space] + phosphate [cytoplasm]. Na+/K+ exchanging ATPase (EC 3.6.3.9), encoded by (HGNC:14073 and HGNC:804) or (HGNC:14073 and HGNC:808) or (HGNC:799 and HGNC:804) or (HGNC:799 and HGNC:805) or (HGNC:799 and HGNC:806) or (HGNC:799 and HGNC:808) or (HGNC:800 and HGNC:804) or (HGNC:800 and HGNC:805) or (HGNC:800 and HGNC:808) or (HGNC:801 and HGNC:804) or (HGNC:801 and HGNC:805).
- L-aspartate(1-) [extracellular space] + H+ [extracellular space] + potassium(1+) [cytoplasm] + 3 sodium(1+) [extracellular space] → L-aspartate(1-) [cytoplasm] + H+ [cytoplasm] + potassium(1+) [extracellular space] + 3 sodium(1+) [cytoplasm]. L-aspartate transport via Na, H symport and K antiport, encoded by HGNC:10939 or HGNC:10940 or HGNC:10941 or HGNC:10944 or HGNC:10945.
- calcium(2+) [extracellular space] + potassium(1+) [extracellular space] + 4 sodium(1+) [cytoplasm] ⇌ calcium(2+) [cytoplasm] + potassium(1+) [cytoplasm] + 4 sodium(1+) [extracellular space]. Na+/Ca2+-K+ exchange, encoded by HGNC:10975 or HGNC:10976 or HGNC:10977 or HGNC:10978.
- ATP(4-) [cytoplasm] + calcium(2+) [cytoplasm] + H2O [cytoplasm] → ADP(3-) [cytoplasm] + calcium(2+) [extracellular space] + H+ [extracellular space] + phosphate [cytoplasm]. Ca ATPase, encoded by HGNC:814 or HGNC:815 or HGNC:816 or HGNC:817.
- calcium(2+) [cytoplasm] + 3 sodium(1+) [extracellular space] ⇌ calcium(2+) [extracellular space] + 3 sodium(1+) [cytoplasm]. calcium / sodium antiporter (1:3), reversible, encoded by HGNC:11068 or HGNC:11069 or HGNC:11070.
- 2-oxoglutarate(2-) [extracellular space] + 3 sodium(1+) [extracellular space] ⇌ 2-oxoglutarate(2-) [cytoplasm] + 3 sodium(1+) [cytoplasm]. AKG transport via sodium symport, encoded by HGNC:14430.
- L-ascorbate [extracellular space] + sodium(1+) [extracellular space] ⇌ L-ascorbate [cytoplasm] + sodium(1+) [cytoplasm]. L-ascorbate transport via proton symport, encoded by HGNC:10973 or HGNC:10974.
- L-ascorbate [extracellular space] ⇌ L-ascorbate [cytoplasm]. L-ascorbate transport via facilitated diffusion, no gene assigned.
- citrate(3-) [extracellular space] + 2 sodium(1+) [extracellular space] ⇌ citrate(3-) [cytoplasm] + 2 sodium(1+) [cytoplasm]. citrate transport via sodium symport, encoded by HGNC:10917.
- citrate(3-) [extracellular space] + H+ [extracellular space] ⇌ citrate(3-) [cytoplasm] + H+ [cytoplasm]. Active transport, no gene assigned.
- citrate(3-) [extracellular space] + 4 sodium(1+) [extracellular space] ⇌ citrate(3-) [cytoplasm] + 4 sodium(1+) [cytoplasm]. citrate transport via sodium symport, encoded by HGNC:23089.
- creatine [extracellular space] + 2 sodium(1+) [extracellular space] ⇌ creatine [cytoplasm] + 2 sodium(1+) [cytoplasm]. Creatine transport (sodium symport) (2:1), encoded by HGNC:11055.
- creatine [cytoplasm] ⇌ creatine [extracellular space]. Neurotransmitter:Sodium Symporter (NSS) TCDB:2.A.22.3.4, encoded by HGNC:11055.
- palmitate [cytoplasm] + sodium(1+) [cytoplasm] ⇌ palmitate [extracellular space] + sodium(1+) [extracellular space]. fatty acid electroneutral transport, encoded by HGNC:10995 or HGNC:10997 or HGNC:10998.
- (R)-carnitine [extracellular space] + sodium(1+) [extracellular space] → (R)-carnitine [cytoplasm] + sodium(1+) [cytoplasm]. L-carnitine inward transport by Na+ symport, encoded by HGNC:10969.
- (R)-carnitine [extracellular space] ⇌ (R)-carnitine [cytoplasm]. L-carnitine reversible transport, encoded by HGNC:10969.
- sodium(1+) [cytoplasm] + oleate [cytoplasm] ⇌ sodium(1+) [extracellular space] + oleate [extracellular space]. fatty acid electroneutral transport, encoded by HGNC:10995.
- sodium(1+) [cytoplasm] + stearate [cytoplasm] ⇌ sodium(1+) [extracellular space] + stearate [extracellular space]. fatty acid electroneutral transport, encoded by HGNC:10995.
- arachidate [cytoplasm] + sodium(1+) [cytoplasm] ⇌ arachidate [extracellular space] + sodium(1+) [extracellular space]. fatty acid electroneutral transport, encoded by HGNC:10999.
- arachidate [extracellular space] → arachidate [cytoplasm]. arachidate transport by FAT, no gene assigned.
- arachidonate [cytoplasm] + sodium(1+) [cytoplasm] ⇌ arachidonate [extracellular space] + sodium(1+) [extracellular space]. fatty acid electroneutral transport, encoded by HGNC:10999.
- arachidonate [extracellular space] ⇌ arachidonate [cytoplasm]. fatty acid transport via diffusion, encoded by HGNC:10999.
- arachidonate [extracellular space] + ATP(4-) [cytoplasm] + coenzyme A(4-) [cytoplasm] → AMP(2-) [cytoplasm] + arachidonoyl-CoA(4-) [cytoplasm] + diphosphate(3-) [cytoplasm]. arachidonate (n-C18:1) transport by FATP, encoded by HGNC:10995 or HGNC:10998.
- all-cis-docosa-7,10,13,16-tetraenoic acid [cytoplasm] + sodium(1+) [cytoplasm] ⇌ all-cis-docosa-7,10,13,16-tetraenoic acid [extracellular space] + sodium(1+) [extracellular space]. fatty acid electroneutral transport, encoded by HGNC:10996 or HGNC:10999.
- all-cis-docosa-7,10,13,16-tetraenoic acid [extracellular space] ⇌ all-cis-docosa-7,10,13,16-tetraenoic acid [cytoplasm]. fatty acid transport via diffusion, no gene assigned.
- (4Z,7Z,10Z,13Z,16Z,19Z)-docosahexaenoate [cytoplasm] + sodium(1+) [cytoplasm] ⇌ (4Z,7Z,10Z,13Z,16Z,19Z)-docosahexaenoate [extracellular space] + sodium(1+) [extracellular space]. fatty acid electroneutral transport, encoded by HGNC:10996 or HGNC:10999.
- (4Z,7Z,10Z,13Z,16Z,19Z)-docosahexaenoate [extracellular space] ⇌ (4Z,7Z,10Z,13Z,16Z,19Z)-docosahexaenoate [cytoplasm]. fatty acid transport via diffusion, no gene assigned.
- lignocerate [cytoplasm] + sodium(1+) [cytoplasm] ⇌ lignocerate [extracellular space] + sodium(1+) [extracellular space]. fatty acid electroneutral transport, encoded by HGNC:10996 or HGNC:10999.
- ATP(4-) [cytoplasm] + coenzyme A(4-) [cytoplasm] + lignocerate [extracellular space] → AMP(2-) [cytoplasm] + diphosphate(3-) [cytoplasm] + tetracosanoyl-CoA(4-) [cytoplasm]. lignocerate transport by FATP, encoded by HGNC:10995 or HGNC:10996.
- sodium(1+) [cytoplasm] + (15Z)-tetracosenoate [cytoplasm] ⇌ sodium(1+) [extracellular space] + (15Z)-tetracosenoate [extracellular space]. fatty acid electroneutral transport, encoded by HGNC:10996 or HGNC:10999.
- D-glucopyranose [extracellular space] + sodium(1+) [extracellular space] ⇌ D-glucopyranose [cytoplasm] + sodium(1+) [cytoplasm]. glucose transport via sodium symport, encoded by HGNC:11037 or HGNC:11038 or HGNC:22146 or HGNC:23091 or HGNC:23155 or HGNC:28750.
- D-glucopyranose [extracellular space] + 2 H+ [extracellular space] ⇌ D-glucopyranose [cytoplasm] + 2 H+ [cytoplasm]. D-glucose transport in via proton symport, encoded by HGNC:11036.
- myo-inositol [extracellular space] + sodium(1+) [extracellular space] ⇌ myo-inositol [cytoplasm] + sodium(1+) [cytoplasm]. inositol transport via sodium symport, encoded by HGNC:11038.
- D-mannose [extracellular space] + sodium(1+) [extracellular space] ⇌ D-mannose [cytoplasm] + sodium(1+) [cytoplasm]. D-mannose transport via sodium cotransport, encoded by HGNC:22146 or HGNC:23155.
- D-mannose [extracellular space] ⇌ D-mannose [cytoplasm]. mannose transport (uniport), encoded by HGNC:11005 or HGNC:11006 or HGNC:11007.
- sodium(1+) [extracellular space] ⇌ sodium(1+) [cytoplasm]. sodium transport (uniport), encoded by HGNC:11036 or HGNC:11038 or HGNC:11040.
- 2 sodium(1+) [extracellular space] + sulfate [extracellular space] ⇌ 2 sodium(1+) [cytoplasm] + sulfate [cytoplasm]. sulfate transport via sodium symport, encoded by HGNC:15827.
- 2 sodium(1+) [extracellular space] + succinate(2-) [extracellular space] ⇌ 2 sodium(1+) [cytoplasm] + succinate(2-) [cytoplasm]. succinate transport via sodium symport, encoded by HGNC:10917.
- 2 sodium(1+) [extracellular space] + taurine [extracellular space] ⇌ 2 sodium(1+) [cytoplasm] + taurine [cytoplasm]. taurine transport (sodium symport) (2:1), encoded by HGNC:11052.
- sodium(1+) [extracellular space] + pantothenic acid [extracellular space] ⇌ sodium(1+) [cytoplasm] + pantothenic acid [cytoplasm]. Active transport, no gene assigned.
- 1.5 sodium(1+) [extracellular space] + phosphate [extracellular space] ⇌ 1.5 sodium(1+) [cytoplasm] + phosphate [cytoplasm]. phosphate transport in/out via Na+ symporter, encoded by HGNC:10946 or HGNC:10947.
- 3 hydrogencarbonate [extracellular space] + sodium(1+) [extracellular space] ⇌ 3 hydrogencarbonate [cytoplasm] + sodium(1+) [cytoplasm]. Bicarbonate transport (Na/HCO3 1:3 cotransport), encoded by HGNC:11030.
- bilirubin(2-) [extracellular space] + hydrogencarbonate [cytoplasm] ⇌ bilirubin(2-) [cytoplasm] + hydrogencarbonate [extracellular space]. bilirubin transport via bicarbonate countertransport, encoded by HGNC:10959.
- 17beta-estradiol 3-glucosiduronic acid [extracellular space] + hydrogencarbonate [cytoplasm] ⇌ 17beta-estradiol 3-glucosiduronic acid [cytoplasm] + hydrogencarbonate [extracellular space]. estradiol glucuronide transport via bicarbonate countertransport, encoded by HGNC:10953 or HGNC:10956 or HGNC:10959 or HGNC:10961 or HGNC:13819.
- taurolithocholic acid sulfate(2-) [extracellular space] + glutathionyl-leuc4 [cytoplasm] + hydrogencarbonate [cytoplasm] ⇌ taurolithocholic acid sulfate(2-) [cytoplasm] + glutathionyl-leuc4 [extracellular space] + hydrogencarbonate [extracellular space]. Resistance-Nodulation-Cell Division (RND) TCDB:2.A.60.1.14, encoded by HGNC:10956.
- taurolithocholic acid sulfate(2-) [extracellular space] + S-glutathionyl-ethacrynic-acid [cytoplasm] + hydrogencarbonate [cytoplasm] ⇌ taurolithocholic acid sulfate(2-) [cytoplasm] + S-glutathionyl-ethacrynic-acid [extracellular space] + hydrogencarbonate [extracellular space]. Resistance-Nodulation-Cell Division (RND) TCDB:2.A.60.1.14, encoded by HGNC:10956.
- S-glutathionyl-ethacrynic-acid [extracellular space] + hydrogencarbonate [extracellular space] + noradrenaline [cytoplasm] ⇌ S-glutathionyl-ethacrynic-acid [cytoplasm] + hydrogencarbonate [cytoplasm] + noradrenaline [extracellular space]. Resistance-Nodulation-Cell Division (RND) TCDB:2.A.60.1.14, encoded by HGNC:10956.
- S-glutathionyl-ethacrynic-acid [cytoplasm] + ATP(4-) [cytoplasm] + H2O [cytoplasm] → S-glutathionyl-ethacrynic-acid [extracellular space] + ADP(3-) [cytoplasm] + H+ [cytoplasm] + phosphate [cytoplasm]. ATP-binding Cassette (ABC) TCDB:3.A.1.208.15, encoded by HGNC:56.
- S-glutathionyl-ethacrynic-acid [extracellular space] + dopaminium(1+) [cytoplasm] + hydrogencarbonate [extracellular space] ⇌ S-glutathionyl-ethacrynic-acid [cytoplasm] + dopaminium(1+) [extracellular space] + hydrogencarbonate [cytoplasm]. Resistance-Nodulation-Cell Division (RND) TCDB:2.A.60.1.14, encoded by HGNC:10956.
- dopaminium(1+) [extracellular space] ⇌ dopaminium(1+) [cytoplasm]. Dopamine uniport, encoded by HGNC:10966 or HGNC:10967 or HGNC:10969.
- dopaminium(1+) [extracellular space] + glutathionate(1-) [cytoplasm] + hydrogencarbonate [cytoplasm] ⇌ dopaminium(1+) [cytoplasm] + glutathionate(1-) [extracellular space] + hydrogencarbonate [extracellular space]. Resistance-Nodulation-Cell Division (RND) TCDB:2.A.60.1.14, encoded by HGNC:10956.
- glutathionyl-leuc4 [extracellular space] + dopaminium(1+) [cytoplasm] + hydrogencarbonate [extracellular space] ⇌ glutathionyl-leuc4 [cytoplasm] + dopaminium(1+) [extracellular space] + hydrogencarbonate [cytoplasm]. Resistance-Nodulation-Cell Division (RND) TCDB:2.A.60.1.14, encoded by HGNC:10956.
- glutathionyl-leuc4 [cytoplasm] + ATP(4-) [cytoplasm] + H2O [cytoplasm] → glutathionyl-leuc4 [extracellular space] + ADP(3-) [cytoplasm] + H+ [cytoplasm] + phosphate [cytoplasm]. ATP-binding Cassette (ABC) TCDB:3.A.1.208.15, encoded by HGNC:56.
- glutathionyl-leuc4 [cytoplasm] + hydrogencarbonate [cytoplasm] + leukotriene A4(1-) [extracellular space] ⇌ glutathionyl-leuc4 [extracellular space] + hydrogencarbonate [extracellular space] + leukotriene A4(1-) [cytoplasm]. Resistance-Nodulation-Cell Division (RND) TCDB:2.A.60.1.5, encoded by HGNC:10959.
- glutathionyl-leuc4 [cytoplasm] + hydrogencarbonate [cytoplasm] + leukotriene B4(1-) [extracellular space] ⇌ glutathionyl-leuc4 [extracellular space] + hydrogencarbonate [extracellular space] + leukotriene B4(1-) [cytoplasm]. Resistance-Nodulation-Cell Division (RND) TCDB:2.A.60.1.5, encoded by HGNC:10959.
- glutathionyl-leuc4 [extracellular space] + hydrogencarbonate [extracellular space] + histaminium [cytoplasm] ⇌ glutathionyl-leuc4 [cytoplasm] + hydrogencarbonate [cytoplasm] + histaminium [extracellular space]. Resistance-Nodulation-Cell Division (RND) TCDB:2.A.60.1.14, encoded by HGNC:10956.
- glutathionyl-leuc4 [extracellular space] + hydrogencarbonate [extracellular space] + noradrenaline [cytoplasm] ⇌ glutathionyl-leuc4 [cytoplasm] + hydrogencarbonate [cytoplasm] + noradrenaline [extracellular space]. Resistance-Nodulation-Cell Division (RND) TCDB:2.A.60.1.14, encoded by HGNC:10956.
- glutathionate(1-) [cytoplasm] + hydrogencarbonate [cytoplasm] + leukotriene C4(2-) [extracellular space] ⇌ glutathionate(1-) [extracellular space] + hydrogencarbonate [extracellular space] + leukotriene C4(2-) [cytoplasm]. Resistance-Nodulation-Cell Division (RND) TCDB:2.A.60.1.5, encoded by HGNC:10959.
- glutathionate(1-) [cytoplasm] + hydrogencarbonate [cytoplasm] + histaminium [extracellular space] ⇌ glutathionate(1-) [extracellular space] + hydrogencarbonate [extracellular space] + histaminium [cytoplasm]. Resistance-Nodulation-Cell Division (RND) TCDB:2.A.60.1.14, encoded by HGNC:10956.
- S-(2,4-dinitrophenyl)glutathione [extracellular space] + hydrogencarbonate [extracellular space] + histaminium [cytoplasm] ⇌ S-(2,4-dinitrophenyl)glutathione [cytoplasm] + hydrogencarbonate [cytoplasm] + histaminium [extracellular space]. Resistance-Nodulation-Cell Division (RND) TCDB:2.A.60.1.14, encoded by HGNC:10956.
- S-(2,4-dinitrophenyl)glutathione [cytoplasm] + ATP(4-) [cytoplasm] + H2O [cytoplasm] → S-(2,4-dinitrophenyl)glutathione [extracellular space] + ADP(3-) [cytoplasm] + H+ [cytoplasm] + phosphate [cytoplasm]. ATP-binding Cassette (ABC) TCDB:3.A.1.208.15, encoded by HGNC:56.
- S-(2,4-dinitrophenyl)glutathione [extracellular space] + hydrogencarbonate [extracellular space] + noradrenaline [cytoplasm] ⇌ S-(2,4-dinitrophenyl)glutathione [cytoplasm] + hydrogencarbonate [cytoplasm] + noradrenaline [extracellular space]. Resistance-Nodulation-Cell Division (RND) TCDB:2.A.60.1.14, encoded by HGNC:10956.
- noradrenaline [extracellular space] ⇌ noradrenaline [cytoplasm]. Norepinephrine uniport, encoded by HGNC:10967 or HGNC:10966 or HGNC:10966 or HGNC:10963.
- histaminium [extracellular space] ⇌ histaminium [cytoplasm]. Histamine uniport, encoded by HGNC:10966 or HGNC:10967 or HGNC:10969.
- leukotriene C4(2-) [extracellular space] ⇌ leukotriene C4(2-) [cytoplasm]. Organic anion transporter 5 Utilized transport, encoded by HGNC:18057.
- leukotriene B4(1-) [extracellular space] ⇌ leukotriene B4(1-) [cytoplasm]. leukotriene B4 transport, encoded by HGNC:18057.
- leukotriene A4(1-) [extracellular space] ⇌ leukotriene A4(1-) [cytoplasm]. leukotriene A4 transport, encoded by HGNC:18057.
- 5-oxoprolinate [extracellular space] + 2 sodium(1+) [extracellular space] ⇌ 5-oxoprolinate [cytoplasm] + 2 sodium(1+) [cytoplasm]. Transport of 5-oxoprolinate, no gene assigned.
- sodium(1+) [extracellular space] + nicotinic acid [extracellular space] ⇌ sodium(1+) [cytoplasm] + nicotinic acid [cytoplasm]. nicotinate transport by SMCT1, encoded by HGNC:19119.
- L-glutamate(1-) [extracellular space] + H+ [extracellular space] + potassium(1+) [cytoplasm] + 3 sodium(1+) [extracellular space] → L-glutamate(1-) [cytoplasm] + H+ [cytoplasm] + potassium(1+) [extracellular space] + 3 sodium(1+) [cytoplasm]. Glutamate transport via Na, H symport and K antiport, encoded by HGNC:10939 or HGNC:10940 or HGNC:10941 or HGNC:10944 or HGNC:10945.
- L-cystine [extracellular space] + L-glutamate(1-) [cytoplasm] → L-cystine [cytoplasm] + L-glutamate(1-) [extracellular space]. L-cystine/L-glutamate exchanger, encoded by HGNC:11026 and HGNC:11059.
- L-glutamate(1-) [extracellular space] + sodium(1+) [extracellular space] + L-proline [cytoplasm] → L-glutamate(1-) [cytoplasm] + sodium(1+) [cytoplasm] + L-proline [extracellular space]. glutamate intake by system ASCT-1 transporter, encoded by HGNC:10942.
- ATP(4-) [cytoplasm] + L-glutamate(1-) [cytoplasm] + H2O [cytoplasm] → ADP(3-) [cytoplasm] + L-glutamate(1-) [extracellular space] + H+ [cytoplasm] + phosphate [cytoplasm]. L-glutamate secretion via secretory vesicle (ATP driven) (EC 3.6.3.21), encoded by HGNC:16703 or HGNC:16704 or HGNC:20151.
- L-glutamate(1-) [cytoplasm] + orotate [extracellular space] ⇌ L-glutamate(1-) [extracellular space] + orotate [cytoplasm]. Orotate-Glutamate Antiport, encoded by HGNC:10971.
- orotate [extracellular space] ⇌ orotate [cytoplasm]. Postulated transport reaction, no gene assigned.
- sodium(1+) [extracellular space] + L-proline [extracellular space] + L-serine [cytoplasm] → sodium(1+) [cytoplasm] + L-proline [cytoplasm] + L-serine [extracellular space]. Y+LAT2 Utilized transport, encoded by HGNC:11064.
- sodium(1+) [extracellular space] + L-proline [cytoplasm] + L-serine [extracellular space] → sodium(1+) [cytoplasm] + L-proline [extracellular space] + L-serine [cytoplasm]. Y+LAT2 Utilized transport, encoded by HGNC:11064.
- L-methionine [cytoplasm] + sodium(1+) [extracellular space] + L-proline [extracellular space] → L-methionine [extracellular space] + sodium(1+) [cytoplasm] + L-proline [cytoplasm]. Y+LAT2 Utilized transport, encoded by HGNC:11064.
- L-methionine [extracellular space] + sodium(1+) [extracellular space] + L-serine [cytoplasm] → L-methionine [cytoplasm] + sodium(1+) [cytoplasm] + L-serine [extracellular space]. Y+LAT2 Utilized transport, encoded by HGNC:11064.
- L-methionine [cytoplasm] + sodium(1+) [extracellular space] + L-serine [extracellular space] → L-methionine [extracellular space] + sodium(1+) [cytoplasm] + L-serine [cytoplasm]. Y+LAT2 Utilized transport, encoded by HGNC:11064.
- L-methionine [extracellular space] + sodium(1+) [extracellular space] + L-tryptophan [cytoplasm] → L-methionine [cytoplasm] + sodium(1+) [cytoplasm] + L-tryptophan [extracellular space]. Y+LAT2 Utilized transport, encoded by HGNC:11064.
- L-methionine [cytoplasm] + sodium(1+) [extracellular space] + L-tryptophan [extracellular space] → L-methionine [extracellular space] + sodium(1+) [cytoplasm] + L-tryptophan [cytoplasm]. Y+LAT2 Utilized transport, encoded by HGNC:11064.
- L-methionine [extracellular space] + sodium(1+) [extracellular space] + L-phenylalanine [cytoplasm] → L-methionine [cytoplasm] + sodium(1+) [cytoplasm] + L-phenylalanine [extracellular space]. Y+LAT2 Utilized transport, encoded by HGNC:11064.
- L-methionine [cytoplasm] + sodium(1+) [extracellular space] + L-phenylalanine [extracellular space] → L-methionine [extracellular space] + sodium(1+) [cytoplasm] + L-phenylalanine [cytoplasm]. Y+LAT2 Utilized transport, encoded by HGNC:11064.
- L-methionine [extracellular space] + sodium(1+) [extracellular space] + L-tyrosine [cytoplasm] → L-methionine [cytoplasm] + sodium(1+) [cytoplasm] + L-tyrosine [extracellular space]. Y+LAT2 Utilized transport, encoded by HGNC:11064.
- L-methionine [cytoplasm] + sodium(1+) [extracellular space] + L-tyrosine [extracellular space] → L-methionine [extracellular space] + sodium(1+) [cytoplasm] + L-tyrosine [cytoplasm]. Y+LAT2 Utilized transport, encoded by HGNC:11064.
- L-leucine [cytoplasm] + L-methionine [extracellular space] + sodium(1+) [extracellular space] → L-leucine [extracellular space] + L-methionine [cytoplasm] + sodium(1+) [cytoplasm]. Y+LAT2 Utilized transport, encoded by HGNC:11064.
- L-leucine [extracellular space] + sodium(1+) [extracellular space] + L-serine [cytoplasm] → L-leucine [cytoplasm] + sodium(1+) [cytoplasm] + L-serine [extracellular space]. Y+LAT2 Utilized transport, encoded by HGNC:11064.
- L-leucine [cytoplasm] + sodium(1+) [extracellular space] + L-serine [extracellular space] → L-leucine [extracellular space] + sodium(1+) [cytoplasm] + L-serine [cytoplasm]. Y+LAT2 Utilized transport, encoded by HGNC:11064.
- L-leucine [extracellular space] + L-methionine [cytoplasm] + sodium(1+) [extracellular space] → L-leucine [cytoplasm] + L-methionine [extracellular space] + sodium(1+) [cytoplasm]. Y+LAT2 Utilized transport, encoded by HGNC:11064.
- L-leucine [cytoplasm] + sodium(1+) [extracellular space] + L-tryptophan [extracellular space] → L-leucine [extracellular space] + sodium(1+) [cytoplasm] + L-tryptophan [cytoplasm]. Y+LAT2 Utilized transport, encoded by HGNC:11064.
- L-leucine [extracellular space] + sodium(1+) [extracellular space] + L-tryptophan [cytoplasm] → L-leucine [cytoplasm] + sodium(1+) [cytoplasm] + L-tryptophan [extracellular space]. Y+LAT2 Utilized transport, encoded by HGNC:11064.
- L-leucine [cytoplasm] + sodium(1+) [extracellular space] + L-phenylalanine [extracellular space] → L-leucine [extracellular space] + sodium(1+) [cytoplasm] + L-phenylalanine [cytoplasm]. Y+LAT2 Utilized transport, encoded by HGNC:11064.
- L-leucine [extracellular space] + sodium(1+) [extracellular space] + L-phenylalanine [cytoplasm] → L-leucine [cytoplasm] + sodium(1+) [cytoplasm] + L-phenylalanine [extracellular space]. Y+LAT2 Utilized transport, encoded by HGNC:11064.
- L-leucine [cytoplasm] + sodium(1+) [extracellular space] + L-tyrosine [extracellular space] → L-leucine [extracellular space] + sodium(1+) [cytoplasm] + L-tyrosine [cytoplasm]. Y+LAT2 Utilized transport, encoded by HGNC:11064.
- L-leucine [extracellular space] + sodium(1+) [extracellular space] + L-tyrosine [cytoplasm] → L-leucine [cytoplasm] + sodium(1+) [cytoplasm] + L-tyrosine [extracellular space]. Y+LAT2 Utilized transport, encoded by HGNC:11064.
- L-leucine [cytoplasm] + sodium(1+) [extracellular space] + L-proline [extracellular space] → L-leucine [extracellular space] + sodium(1+) [cytoplasm] + L-proline [cytoplasm]. Y+LAT2 Utilized transport, encoded by HGNC:11064.
- L-leucine [extracellular space] + sodium(1+) [extracellular space] + L-proline [cytoplasm] → L-leucine [cytoplasm] + sodium(1+) [cytoplasm] + L-proline [extracellular space]. Y+LAT2 Utilized transport, encoded by HGNC:11064.
- L-leucine [cytoplasm] + sodium(1+) [extracellular space] + L-valine [extracellular space] → L-leucine [extracellular space] + sodium(1+) [cytoplasm] + L-valine [cytoplasm]. Y+LAT2 Utilized transport, encoded by HGNC:11064.
- L-leucine [extracellular space] + sodium(1+) [extracellular space] + L-valine [cytoplasm] → L-leucine [cytoplasm] + sodium(1+) [cytoplasm] + L-valine [extracellular space]. Y+LAT2 Utilized transport, encoded by HGNC:11064.
- L-leucine [cytoplasm] + sodium(1+) [extracellular space] + L-threonine [extracellular space] → L-leucine [extracellular space] + sodium(1+) [cytoplasm] + L-threonine [cytoplasm]. Y+LAT2 Utilized transport, encoded by HGNC:11064.
- L-leucine [extracellular space] + sodium(1+) [extracellular space] + L-threonine [cytoplasm] → L-leucine [cytoplasm] + sodium(1+) [cytoplasm] + L-threonine [extracellular space]. Y+LAT2 Utilized transport, encoded by HGNC:11064.
- L-homoserine [extracellular space] + L-leucine [cytoplasm] + sodium(1+) [extracellular space] → L-homoserine [cytoplasm] + L-leucine [extracellular space] + sodium(1+) [cytoplasm]. Y+LAT2 Utilized transport, encoded by HGNC:11064.
- L-homoserine [cytoplasm] + sodium(1+) [extracellular space] + L-serine [extracellular space] → L-homoserine [extracellular space] + sodium(1+) [cytoplasm] + L-serine [cytoplasm]. Y+LAT2 Utilized transport, encoded by HGNC:11064.
- L-homoserine [extracellular space] + sodium(1+) [extracellular space] + L-serine [cytoplasm] → L-homoserine [cytoplasm] + sodium(1+) [cytoplasm] + L-serine [extracellular space]. Y+LAT2 Utilized transport, encoded by HGNC:11064.
- L-homoserine [cytoplasm] + L-methionine [extracellular space] + sodium(1+) [extracellular space] → L-homoserine [extracellular space] + L-methionine [cytoplasm] + sodium(1+) [cytoplasm]. Y+LAT2 Utilized transport, encoded by HGNC:11064.
- L-homoserine [extracellular space] + L-methionine [cytoplasm] + sodium(1+) [extracellular space] → L-homoserine [cytoplasm] + L-methionine [extracellular space] + sodium(1+) [cytoplasm]. Y+LAT2 Utilized transport, encoded by HGNC:11064.
- L-homoserine [cytoplasm] + sodium(1+) [extracellular space] + L-tryptophan [extracellular space] → L-homoserine [extracellular space] + sodium(1+) [cytoplasm] + L-tryptophan [cytoplasm]. Y+LAT2 Utilized transport, encoded by HGNC:11064.
- L-homoserine [extracellular space] + sodium(1+) [extracellular space] + L-tryptophan [cytoplasm] → L-homoserine [cytoplasm] + sodium(1+) [cytoplasm] + L-tryptophan [extracellular space]. Y+LAT2 Utilized transport, encoded by HGNC:11064.
- L-homoserine [cytoplasm] + sodium(1+) [extracellular space] + L-phenylalanine [extracellular space] → L-homoserine [extracellular space] + sodium(1+) [cytoplasm] + L-phenylalanine [cytoplasm]. Y+LAT2 Utilized transport, encoded by HGNC:11064.
- L-homoserine [extracellular space] + sodium(1+) [extracellular space] + L-phenylalanine [cytoplasm] → L-homoserine [cytoplasm] + sodium(1+) [cytoplasm] + L-phenylalanine [extracellular space]. Y+LAT2 Utilized transport, encoded by HGNC:11064.
- L-homoserine [cytoplasm] + sodium(1+) [extracellular space] + L-tyrosine [extracellular space] → L-homoserine [extracellular space] + sodium(1+) [cytoplasm] + L-tyrosine [cytoplasm]. Y+LAT2 Utilized transport, encoded by HGNC:11064.
- L-homoserine [extracellular space] + sodium(1+) [extracellular space] + L-tyrosine [cytoplasm] → L-homoserine [cytoplasm] + sodium(1+) [cytoplasm] + L-tyrosine [extracellular space]. Y+LAT2 Utilized transport, encoded by HGNC:11064.
- L-homoserine [cytoplasm] + L-leucine [extracellular space] + sodium(1+) [extracellular space] → L-homoserine [extracellular space] + L-leucine [cytoplasm] + sodium(1+) [cytoplasm]. Y+LAT2 Utilized transport, encoded by HGNC:11064.
- L-homoserine [extracellular space] + sodium(1+) [extracellular space] + L-proline [cytoplasm] → L-homoserine [cytoplasm] + sodium(1+) [cytoplasm] + L-proline [extracellular space]. Y+LAT2 Utilized transport, encoded by HGNC:11064.
- L-homoserine [cytoplasm] + sodium(1+) [extracellular space] + L-proline [extracellular space] → L-homoserine [extracellular space] + sodium(1+) [cytoplasm] + L-proline [cytoplasm]. Y+LAT2 Utilized transport, encoded by HGNC:11064.
- L-homoserine [extracellular space] + sodium(1+) [extracellular space] + L-valine [cytoplasm] → L-homoserine [cytoplasm] + sodium(1+) [cytoplasm] + L-valine [extracellular space]. Y+LAT2 Utilized transport, encoded by HGNC:11064.
- L-homoserine [cytoplasm] + sodium(1+) [extracellular space] + L-valine [extracellular space] → L-homoserine [extracellular space] + sodium(1+) [cytoplasm] + L-valine [cytoplasm]. Y+LAT2 Utilized transport, encoded by HGNC:11064.
- L-homoserine [extracellular space] + sodium(1+) [extracellular space] + L-threonine [cytoplasm] → L-homoserine [cytoplasm] + sodium(1+) [cytoplasm] + L-threonine [extracellular space]. Y+LAT2 Utilized transport, encoded by HGNC:11064.
- L-homoserine [cytoplasm] + sodium(1+) [extracellular space] + L-threonine [extracellular space] → L-homoserine [extracellular space] + sodium(1+) [cytoplasm] + L-threonine [cytoplasm]. Y+LAT2 Utilized transport, encoded by HGNC:11064.
- L-homoserine [extracellular space] + L-isoleucine [cytoplasm] + sodium(1+) [extracellular space] → L-homoserine [cytoplasm] + L-isoleucine [extracellular space] + sodium(1+) [cytoplasm]. Y+LAT2 Utilized transport, encoded by HGNC:11064.